One subsystem of Lactobacillus reuteri strain 117r (Tjmoutinho/Lactobacillus), a genome-scale metabolic model of Limosilactobacillus reuteri: 4 reactions and 1 gene.
The model file names no subsystems; reactions are grouped by the subsystem or pathway that their identifiers have in BiGG, VMH, KEGG or MetaCyc, so a group may be only a fragment of its pathway.

reaction | equation | compartment | EC | gene rule | PMID
sinapoyl aldehyde:NAD oxidoreductase | H2O + NAD + Sinapaldehyde ⇌ NADH + 2 H+ + Sinapate | cytosol | 1.2.1.68 | 1598_._324_._peg_._135 | -
sinapoyl aldehyde:NADP oxidoreductase | H2O + NADP + Sinapaldehyde ⇌ NADPH + 2 H+ + Sinapate | cytosol | 1.2.1.68 | 1598_._324_._peg_._135 | -
Coniferyl aldehyde:NAD oxidoreductase | H2O + NAD + Ferulaldehyde ⇌ NADH + 2 H+ + Ferulate | cytosol | 1.2.1.68 | 1598_._324_._peg_._135 | -
Coniferyl aldehyde:NADP oxidoreductase | H2O + NADP + Ferulaldehyde ⇌ NADPH + 2 H+ + Ferulate | cytosol | 1.2.1.68 | 1598_._324_._peg_._135 | -

Subsystem: Phenylpropanoid biosynthesis